One subsystem of filtered-Reactions.tbl (DriesClose/Validation-PaRMMoSaHN), a genome-scale metabolic model of an organism or community that the file does not name: 15 reactions and 12 genes.

reaction | equation | compartment | EC | gene rule | PMID
ATP:alpha-D-glucose-1-phosphate adenylyltransferase | ATP + Glucose-1-phosphate <-> PPi + ADPglucose | cytosol | 2.7.7.27 | OCPOBL_22155 or OCPOBL_22160 | -
glycogen synthase (ADPGlc) | ADPglucose + glycogen(n-1) -> ADP + Glycogen | cytosol | 2.4.1.21 | OCPOBL_03640 | -
1,4-alpha-glucan branching enzyme | Amylose <-> Glycogen | cytosol | 2.4.1.18 | OCPOBL_04075 or OCPOBL_17910 | -
alpha-D-Glucose 1-phosphate 1,6-phosphomutase | Glucose-1-phosphate <-> D-glucose-6-phosphate | cytosol | 5.4.2.2, 2.7.5.1 | OCPOBL_27565 | -
D-glucose-6-phosphate aldose-ketose-isomerase | D-glucose-6-phosphate <-> D-fructose-6-phosphate | cytosol | 5.3.1.9 | OCPOBL_16605 or OCPOBL_20340 | -
beta-D-Glucose 6-phosphate ketol-isomerase | beta-D-Glucose 6-phosphate <-> D-fructose-6-phosphate | cytosol | 5.3.1.9 | OCPOBL_16605 or OCPOBL_20340 | -
alpha-D-Glucose 6-phosphate ketol-isomerase | D-glucose-6-phosphate <-> beta-D-Glucose 6-phosphate | cytosol | 5.3.1.9 | OCPOBL_16605 or OCPOBL_20340 | -
alpha-D-glucose 1,6-phosphomutase | Glucose-1-phosphate <-> beta-D-Glucose 6-phosphate | cytosol | 5.4.2.2, 2.7.5.1 | OCPOBL_27565 | -
D-Ribose 1,5-phosphomutase | Ribose 1-phosphate <-> ribose-5-phosphate | cytosol | 5.4.2.7, 2.7.5.6 | OCPOBL_01115 or OCPOBL_11070 or OCPOBL_15870 or OCPOBL_27565 | -
alpha-D-Hexose 1-phosphate 1,6-phosphomutase | alpha-D-Hexose 1-phosphate <-> alpha-D-Hexose 6-phosphate | cytosol | 5.4.2.2, 2.7.5.1 | OCPOBL_27565 | -
1,4-alpha-glucan branching enzyme (glycogen -> bglycogen) | branching glycogen -> Glycogen | cytosol | 2.4.1.18 | OCPOBL_04075 or OCPOBL_17910 | -
D-Ribose 1,5-phosphomutase | Ribose 1-phosphate <-> alpha-D-Ribose 5-phosphate | cytosol | 5.4.2.7, 2.7.5.6 | OCPOBL_01115 or OCPOBL_11070 or OCPOBL_15870 or OCPOBL_27565 | -
alpha-D-Glucose 6-phosphate ketol-isomerase | 6-O-phosphonato-alpha-D-glucopyranose <-> 6-O-phosphonato-beta-D-fructofuranose | cytosol | 5.3.1.9 | OCPOBL_16605 or OCPOBL_20340 | -
rxn90051_c0 | H2O + 4 ATP + 4 Glucose-1-phosphate -> 4 ADP + 4 PPi + glycogen(n-1) | cytosol | 2.4.1.21 | OCPOBL_03640 | -
debranching enzyme, glycogen α-1,6-glucanohydrolase | H2O + Glycogen -> Maltose + Amylotriose | extracellular space | 3.2.1.68 | OCPOBL_10205 | -

Subsystem: starch biosynthesis